D-Alanine metabolism in Neisseria subflava
Subsystem of 28449.59 (emmamglass/Bacterial_Pathogens_GENRE_Database), a genome-scale metabolic model of Neisseria subflava. It holds 3 reactions and 6 genes.
The model file names no subsystems; reactions are grouped by the subsystem or pathway that their identifiers have in BiGG, VMH, KEGG or MetaCyc, so a group may be only a fragment of its pathway.
Gene identifiers with a prefix, such as nsf:FAH66_06190, appear to be sequence matches in KEGG and can belong to other species.

1. ALAR, EC 5.1.1.1
   L-Alanine ⇌ D-Alanine  (cytosol)
   Genes: nsf:FAH66_06190 or aft:BBF96_00295

2. ALAALAr, EC 6.3.2.4
   2 D-Alanine + ATP → ADP + Phosphate + H+ + Ala-Ala  (cytosol)
   Genes: gme:Gmet_0415 or nsf:FAH66_07335

3. D-Alanine:poly(ribitol phosphate) ligase (AMP-forming), EC 6.1.1.13
   (Ribitol phosphate)n + ATP + D-Alanine ⇌ O-D-Alanyl-poly(ribitol phosphate) + PPi + AMP + H+  (cytosol)
   Genes: aff:H3L97_03185 or aff:H3L97_03180